One subsystem of AGORA2 Parabacteroides sp ASF519, a genome-scale metabolic model of Parabacteroides sp ASF519, version 2.01: 20 reactions and 10 genes.
Reactions are grouped by the subsystem they have in other AGORA2 strains.

1. adenosylcobyric acid synthase (glutamine-hydrolysing), EC 6.3.5.10
   Adenosyl cobyrinate diamide + 4 ATP + 4 L-glutamine + 4 H2O => adenosyl-cobyric acid + 4 ADP + 4 L-glutamate + 4 H+ + 4 phosphate  (cytoplasm)
   Genes: C825_RS20715

2. adenosylcobinamide-phosphate synthase, EC 6.3.1.10
   adenosyl-cobyric acid + 1-Aminopropan-2-ol + ATP => Adenosyl cobinamide + ADP + H+ + phosphate  (cytoplasm)
   Genes: C825_RS04890

3. Adenosyl cobinamide kinase, EC 2.7.1.156
   Adenosyl cobinamide + ATP => Adenosyl cobinamide phosphate + ADP + H+  (cytoplasm)
   Genes: C825_RS04900

4. Adenosyl cobinamide phosphate guanyltransferase, EC 2.7.1.156
   Adenosyl cobinamide phosphate + GTP + H+ => Adenosine-GDP-cobinamide + Diphosphate  (cytoplasm)
   Genes: C825_RS04900

5. Adenosylcobalamin 5-phosphate synthase, EC 3.1.3.73
   Adenosine-GDP-cobinamide + N1-(alpha-D-ribosyl)-5,6-dimethylbenzimidazole => Adenosylcobalamin + GMP + H+  (cytoplasm)
   Genes: C825_RS04910

6. Adenosyl cobinamide kinase (GTP), EC 2.7.1.156
   Adenosyl cobinamide + GTP => Adenosyl cobinamide phosphate + GDP + H+  (cytoplasm)
   Genes: C825_RS04900

7. Cobinamide adenyltransferase, EC 2.5.1.17
   ATP + Cobinamide + H+ <=> Adenosyl cobinamide + triphosphate(5-)  (cytoplasm)

8. adenosylcobinamide-phosphate synthase, EC 6.3.1.10
   adenosyl-cobyric acid + D-1-Aminopropan-2-ol O-phosphate + ATP => Adenosyl cobinamide phosphate + ADP + H+ + phosphate  (cytoplasm)
   Genes: C825_RS04890

9. precorrin-8X methylmutase, EC 5.4.1.2
   cobalt-precorrin 8 <=> Cobyrinate  (cytoplasm)
   Genes: C825_RS25070

10. Oxygen Independent coproporphyrinogen-III oxidase, EC 1.3.99.22
   2 S-Adenosyl-L-methionine + Coproporphyrinogen III => 2 CO2 + 2 5-Deoxyadenosine + 2 L-methionine + Protoporphyrinogen IX  (cytoplasm)
   Genes: C825_RS16965

11. precorrin-3B C17-methyltransferase, EC 2.1.1.131
   S-Adenosyl-L-methionine + Precorrin 3B => S-Adenosyl-L-homocysteine + 3 H+ + Precorrin 4  (cytoplasm)
   Genes: C825_RS25070

12. precorrin-4 C11-methyltransferase, EC 2.1.1.133
   S-Adenosyl-L-methionine + Precorrin 4 => S-Adenosyl-L-homocysteine + H+ + Precorrin 5  (cytoplasm)
   Genes: C825_RS25080

13. precorrin-2 C20-methyltransferase, EC 2.1.1.130
   S-Adenosyl-L-methionine + dihydrosirohydrochlorin => S-Adenosyl-L-homocysteine + H+ + Precorrin 3 A  (cytoplasm)
   Genes: C825_RS25110

14. precorrin-8X methylmutase, EC 5.4.1.2
   H+ + Precorrin 8 => Hydrogenobyrinate  (cytoplasm)
   Genes: C825_RS25070

15. alpha-ribazole 5-phosphate phosphatase, EC 3.1.3.-
   N1-(5-Phospho-alpha-D-ribosyl)-5,6-dimethylbenzimidazole + H2O => phosphate + N1-(alpha-D-ribosyl)-5,6-dimethylbenzimidazole  (cytoplasm)
   Genes: C825_RS04915

16. sirohydrochlorin cobaltochelatase, irreversible, EC 4.99.1.3
   Co2+ + sirohydrochlorin => cobalt-precorrin 2 + H+  (cytoplasm)
   Genes: C825_RS25060

17. precorrin-2 C20-methyltransferase, EC 2.1.1.130
   S-Adenosyl-L-methionine + cobalt-precorrin 2 => S-Adenosyl-L-homocysteine + cobalt-precorrin 3 + H+  (cytoplasm)
   Genes: C825_RS25110

18. precorrin-3B C17-methyltransferase, EC 2.1.1.131
   S-Adenosyl-L-methionine + cobalt-precorrin 3 => S-Adenosyl-L-homocysteine + cobalt-precorrin 4  (cytoplasm)
   Genes: C825_RS25070

19. precorrin-4 C11-methyltransferase, EC 2.1.1.133
   S-Adenosyl-L-methionine + cobalt-precorrin 4 => S-Adenosyl-L-homocysteine + cobalt-precorrin 5 + H+  (cytoplasm)
   Genes: C825_RS25080

20. sirohydrochlorin ferrochelatase, EC 2.1.1.107, 1.3.1.76, 4.99.1.4
   Fe2+ + sirohydrochlorin => 3 H+ + Siroheme  (cytoplasm)
   Genes: C825_RS25060

Subsystem: Vitamin B12 metabolism